Path2Models BMID000000141772: Streptomycin biosynthesis
Organism: Escherichia coli O45:K1 (strain S88 / ExPEC)
7 reactions and 13 genes.
The model assigns no subsystems; reactions are grouped by the KEGG pathway of their KEGG reaction, so a group may be only a fragment of its pathway. Arrows are two-way because the pipeline did not curate directions.

1. ATP:D-glucose 6-phosphotransferase, EC 2.7.1.1, 2.7.1.2
   H(+) + beta-D-glucose 6-phosphate(2-) + ADP <=> ATP + D-glucopyranose  (intracellular)
   Genes: ECS88_2583
   KEGG R00299

2. 1D-myo-Inositol 3-phosphate phosphohydrolase, EC 3.1.3.25
   H2O + 1D-myo-inositol 3-phosphate(2-) <=> myo-inositol + phosphate  (intracellular)
   Genes: ECS88_2709
   KEGG R01187

3. dTDP-4-dehydro-6-deoxy-D-glucose 3,5-epimerase, EC 5.1.3.13
   dTDP-4-dehydro-6-deoxy-L-mannose(2-) <=> dTDP-4-dehydro-6-deoxy-alpha-D-glucose  (intracellular)
   Genes: ECS88_2137 or MetaCyc_GJWP_2129_MONOMER
   KEGG R06514

4. dTDPglucose 4,6-hydro-lyase, EC 4.2.1.46
   H2O + dTDP-4-dehydro-6-deoxy-alpha-D-glucose <=> dTDP-alpha-D-glucose  (intracellular)
   Genes: ECS88_2138 or ECS88_4210 or MetaCyc_GJWP_2130_MONOMER or MetaCyc_GJWP_4193_MONOMER
   KEGG R06513

5. dTTP:alpha-D-glucose-1-phosphate thymidylyltransferase, EC 2.7.7.24, 2.7.7.33
   H(+) + diphosphate(3-) + dTDP-alpha-D-glucose <=> H(+) + dTTP(3-) + alpha-D-glucose 1-phosphate(2-)  (intracellular)
   Genes: ECS88_2130 or ECS88_4211 or MetaCyc_GJWP_2122_MONOMER or MetaCyc_GJWP_4194_MONOMER
   KEGG R02328

6. alpha-D-Glucose 1-phosphate 1,6-phosphomutase, EC 5.4.2.2, 5.4.2.5
   beta-D-glucose 6-phosphate(2-) <=> alpha-D-glucose 1-phosphate(2-)  (intracellular)
   Genes: ECS88_0725
   KEGG R08639

7. dTDP-6-deoxy-L-talose:NADP+ 4-oxidoreductase, EC 1.1.1.133, 1.1.1.134
   H(+) + dTDP-4-dehydro-6-deoxy-L-mannose(2-) + NADPH <=> NADP(+) + dTDP-6-deoxy-beta-L-mannose  (intracellular)
   KEGG R02776, R02777